59610.0 (lanl/friendlyNets): Fatty acid elongation
Organism: Desulforamulus reducens
18 reactions and 9 genes.
The model file names no subsystems; reactions are grouped by the subsystem or pathway that their identifiers have in BiGG, VMH, KEGG or MetaCyc, so a group may be only a fragment of its pathway.

reaction | equation | compartment | EC | gene rule | PMID
(S)-3-Hydroxyhexadecanoyl-CoA:NAD+ oxidoreductase | NAD + (S)-3-Hydroxyhexadecanoyl-CoA ⇌ NADH + 3-Oxopalmitoyl-CoA + H+ | cytosol | 1.1.1.211, 1.1.1.35 | ABO48895.1 | -
myristoyl-CoA:acetylCoA C-myristoyltransferase | Myristoyl-CoA + Acetyl-CoA ⇌ CoA + 3-Oxopalmitoyl-CoA | cytosol | 2.3.1.155, 2.3.1.16 | ABO50414.1 or ABO50021.1 or ABO48896.1 | -
Hexanoyl-CoA:acetyl-CoA C-acyltransferase | Hexanoyl-CoA + Acetyl-CoA ⇌ 3-Oxooctanoyl-CoA + CoA | cytosol | 2.3.1.16 | ABO50414.1 or ABO50021.1 or ABO48896.1 | -
(S)-Hydroxyoctanoyl-CoA:NAD+ oxidoreductase | NAD + (S)-Hydroxyoctanoyl-CoA ⇌ NADH + H+ + 3-Oxooctanoyl-CoA | cytosol | 1.1.1.211, 1.1.1.35 | ABO48895.1 | -
(S)-Hydroxydecanoyl-CoA hydro-lyase | (S)-Hydroxydecanoyl-CoA ⇌ (2E)-Decenoyl-CoA + H2O | cytosol | 4.2.1.17, 4.2.1.74 | ABO50297.1 | -
(S)-3-Hydroxydodecanoyl-CoA hydro-lyase | (S)-3-Hydroxydodecanoyl-CoA ⇌ H2O + (2E)-Dodecenoyl-CoA | cytosol | 4.2.1.17, 4.2.1.74 | ABO50297.1 | -
(S)-3-Hydroxytetradecanoyl-CoA:NAD+ oxidoreductase | (S)-3-Hydroxytetradecanoyl-CoA + NAD ⇌ 3-Oxotetradecanoyl-CoA + NADH + H+ | cytosol | 1.1.1.211, 1.1.1.35 | ABO48895.1 | -
Lauroyl-CoA:acetyl-CoA C-acyltransferase | Acetyl-CoA + Lauroyl-CoA ⇌ CoA + 3-Oxotetradecanoyl-CoA | cytosol | 2.3.1.16 | ABO50414.1 or ABO50021.1 or ABO50414.1 or ABO50021.1 | -
(S)-3-Hydroxyhexadecanoyl-CoA hydro-lyase | (S)-3-Hydroxyhexadecanoyl-CoA ⇌ (2E)-Hexadecenoyl-CoA + H2O | cytosol | 4.2.1.17, 4.2.1.74 | ABO50297.1 | -
(S)-Hydroxydecanoyl-CoA:NAD+ oxidoreductase | NAD + (S)-Hydroxydecanoyl-CoA ⇌ 3-Oxodecanoyl-CoA + NADH + H+ | cytosol | 1.1.1.211, 1.1.1.35 | ABO48895.1 | -
Octanoyl-CoA:acetyl-CoA C-acyltransferase | Acetyl-CoA + Octanoyl-CoA ⇌ CoA + 3-Oxodecanoyl-CoA | cytosol | 2.3.1.16 | ABO50414.1 or ABO50021.1 or ABO48896.1 or ABO50414.1 or ABO50021.1 | -
(S)-Hydroxyoctanoyl-CoA hydro-lyase | (S)-Hydroxyoctanoyl-CoA ⇌ H2O + (2E)-Octenoyl-CoA | cytosol | 4.2.1.17, 4.2.1.74 | ABO50297.1 | -
Decanoyl-CoA:acetyl-CoA C-acyltransferase | Acetyl-CoA + Decanoyl-CoA ⇌ 3-Oxododecanoyl-CoA + CoA | cytosol | 2.3.1.16 | ABO50414.1 or ABO50021.1 or ABO48896.1 or ABO50414.1 or ABO50021.1 | -
(S)-3-Hydroxydodecanoyl-CoA:NAD+ oxidoreductase | NAD + (S)-3-Hydroxydodecanoyl-CoA ⇌ NADH + H+ + 3-Oxododecanoyl-CoA | cytosol | 1.1.1.211, 1.1.1.35 | ABO48895.1 | -
(S)-Hydroxyhexanoyl-CoA:NAD+ oxidoreductase | (S)-Hydroxyhexanoyl-CoA + NAD ⇌ 3-Oxohexanoyl-CoA + NADH + H+ | cytosol | 1.1.1.211, 1.1.1.35 | ABO50412.1 or ABO50023.1 or ABO48895.1 | -
butanoyl-CoA:acetyl-CoA C-butanoyltransferase | Acetyl-CoA + Butyryl-CoA ⇌ CoA + 3-Oxohexanoyl-CoA | cytosol | 2.3.1.16, 2.3.1.9 | ABO50309.1 or ABO48948.1 or ABO50021.1 or ABO50414.1 or ABO48896.1 or ABO50414.1 or ABO50021.1 | -
(S)-3-Hydroxytetradecanoyl-CoA hydro-lyase | (S)-3-Hydroxytetradecanoyl-CoA ⇌ (2E)-Tetradecenoyl-CoA + H2O | cytosol | 4.2.1.17, 4.2.1.74 | ABO50297.1 | -
(S)-Hydroxyhexanoyl-CoA hydro-lyase | (S)-Hydroxyhexanoyl-CoA ⇌ H2O + (2E)-Hexenoyl-CoA | cytosol | 4.2.1.-, 4.2.1.17, 4.2.1.74 | ABO50297.1 | -

Genes: ABO48895.1, ABO50414.1, ABO50021.1, ABO48896.1, ABO50297.1, ABO50412.1, ABO50023.1, ABO50309.1, ABO48948.1